One subsystem of StreptococcusInfantis.mdl (vicru93/Community-scale-metabolic-modelling-in-AD), a genome-scale metabolic model of an organism or community that the file does not name: 38 reactions and 26 genes.
The model file names no subsystems; reactions are grouped by the subsystem or pathway that their identifiers have in BiGG, VMH, KEGG or MetaCyc, so a group may be only a fragment of its pathway.

reaction | equation | compartment | EC | gene rule | PMID
(3R)-3-Hydroxybutanoyl-[acyl-carrier-protein] hydro-lyase | (R)-3-Hydroxyoctanoyl-[acyl-carrier protein] ⇌ H2O + (2E)-Octenoyl-[acp] | cytosol | 2.3.1.86, 4.2.1.61, 4.2.1.58, 2.3.1.85, 4.2.1.59 | REF_Streptococcus_infantis_RAST.CDS.217 and REF_Streptococcus_infantis_RAST.CDS.217_mRNA | -
Octanoyl-[acyl-carrier protein]:malonyl-CoA C-acyltransferase(decarboxylating, oxoacyl- and enoyl-reducing) | NADH + H+ + (2E)-Octenoyl-[acp] → NAD + Octanoyl-ACP | cytosol | 2.3.1.86, 1.3.1.9 | REF_Streptococcus_infantis_RAST.CDS.212 | -
fatty-acyl-ACP hydrolase | H2O + Octanoyl-ACP → H+ + octanoate + ACP | cytosol | 3.1.2.14, 3.1.2.- | REF_Streptococcus_infantis_RAST.CDS.521 and REF_Streptococcus_infantis_RAST.CDS.521_mRNA | -
[Acyl-carrier-protein] acetyltransferase | CoA + H+ + hexadecanoyl-acp ⇌ Palmitoyl-CoA + ACP | cytosol | - | REF_Streptococcus_infantis_RAST.CDS.213_mRNA and REF_Streptococcus_infantis_RAST.CDS.213 | -
Malonyl-CoA:[acyl-carrier-protein] S-malonyltransferase | H+ + Malonyl-CoA + ACP ⇌ CoA + Malonyl-acyl-carrierprotein- | cytosol | 2.3.1.39, 2.3.1.86, 2.3.1.85 | REF_Streptococcus_infantis_RAST.CDS.211 and REF_Streptococcus_infantis_RAST.CDS.1502 and REF_Streptococcus_infantis_RAST.CDS.211_mRNA and REF_Streptococcus_infantis_RAST.CDS.213_mRNA and REF_Streptococcus_infantis_RAST.CDS.1502_mRNA and REF_Streptococcus_infantis_RAST.CDS.213 | -
butyryl-[acyl-carrier protein]:malonyl-[acyl-carrier-protein] C-acyltransferase (decarboxylating) | Butyryl-ACP + Malonyl-acyl-carrierprotein- → CO2 + 3-Oxohexanoyl-[acp] + ACP | cytosol | 2.3.1.86, 2.3.1.85, 2.3.1.179, 2.3.1.41, 2.3.1.180 | (REF_Streptococcus_infantis_RAST.CDS.210 and REF_Streptococcus_infantis_RAST.CDS.210_mRNA) or (REF_Streptococcus_infantis_RAST.CDS.215_mRNA and REF_Streptococcus_infantis_RAST.CDS.215) or REF_Streptococcus_infantis_RAST.CDS.5 | -
(3R)-3-Hydroxyhexanoyl-[acyl-carrier-protein]:NADP+ oxidoreductase | NADP + D-3-Hydroxyhexanoyl-[acp] ⇌ NADPH + 3-Oxohexanoyl-[acp] | cytosol | 2.3.1.86, 2.3.1.85, 1.1.1.100 | REF_Streptococcus_infantis_RAST.CDS.214 | -
acetyl-CoA:[acyl-carrier-protein] S-acetyltransferase | Acetyl-CoA + ACP ⇌ CoA + Acetyl-ACP | cytosol | 2.3.1.86, 2.3.1.38, 2.3.1.85, 2.3.1.179, 2.3.1.180 | REF_Streptococcus_infantis_RAST.CDS.1502_mRNA and REF_Streptococcus_infantis_RAST.CDS.211_mRNA and REF_Streptococcus_infantis_RAST.CDS.211 and REF_Streptococcus_infantis_RAST.CDS.1502 | -
Acyl-[acyl-carrier-protein]:malonyl-[acyl-carrier-protein] C-acyltransferase (decarboxylating) | Malonyl-acyl-carrierprotein- + Acetyl-ACP → CO2 + Acetoacetyl-ACP + ACP | cytosol | 2.3.1.86, 2.3.1.85, 2.3.1.179, 2.3.1.41, 2.3.1.180 | (REF_Streptococcus_infantis_RAST.CDS.210 and REF_Streptococcus_infantis_RAST.CDS.210_mRNA) or (REF_Streptococcus_infantis_RAST.CDS.215_mRNA and REF_Streptococcus_infantis_RAST.CDS.215) or REF_Streptococcus_infantis_RAST.CDS.5 | -
(3R)-3-Hydroxybutanoyl-[acyl-carrier protein]:NADP+ oxidoreductase | NADP + (R)-3-Hydroxybutanoyl-[acyl-carrier protein] ⇌ NADPH + Acetoacetyl-ACP | cytosol | 2.3.1.86, 2.3.1.85, 1.1.1.100 | REF_Streptococcus_infantis_RAST.CDS.214 | -
hexanoyl-[acyl-carrier protein]:malonyl-[acyl-carrier-protein] C-acyltransferase (decarboxylating) | H+ + Hexanoyl-ACP + Malonyl-acyl-carrierprotein- → CO2 + 3-oxooctanoyl-acp + ACP | cytosol | 2.3.1.86, 2.3.1.85, 2.3.1.179, 2.3.1.41, 2.3.1.180 | (REF_Streptococcus_infantis_RAST.CDS.210 and REF_Streptococcus_infantis_RAST.CDS.210_mRNA) or (REF_Streptococcus_infantis_RAST.CDS.215_mRNA and REF_Streptococcus_infantis_RAST.CDS.215) or REF_Streptococcus_infantis_RAST.CDS.5 | -
(3R)-3-Hydroxyoctanoyl-[acyl-carrier-protein]:NADP+ oxidoreductase | NADP + (R)-3-Hydroxyoctanoyl-[acyl-carrier protein] ⇌ NADPH + H+ + 3-oxooctanoyl-acp | cytosol | 2.3.1.86, 2.3.1.85, 1.1.1.100 | REF_Streptococcus_infantis_RAST.CDS.214 | -
FabH | Acetyl-CoA + Malonyl-acyl-carrierprotein- → CoA + CO2 + Acetoacetyl-ACP | cytosol | 2.3.1.180 | REF_Streptococcus_infantis_RAST.CDS.210 | -
Decanoyl-[acyl-carrier protein]:malonyl-[acyl-carrier-protein] C-acyltransferase (decarboxylating) | Decanoyl-ACP + Malonyl-acyl-carrierprotein- → CO2 + 3-oxododecanoyl-acp + ACP | cytosol | 2.3.1.86, 2.3.1.85, 2.3.1.179, 2.3.1.41, 2.3.1.180 | (REF_Streptococcus_infantis_RAST.CDS.210 and REF_Streptococcus_infantis_RAST.CDS.210_mRNA) or (REF_Streptococcus_infantis_RAST.CDS.215_mRNA and REF_Streptococcus_infantis_RAST.CDS.215) or REF_Streptococcus_infantis_RAST.CDS.5 | -
(3R)-3-Hydroxydodecanoyl-[acyl-carrier-protein]:NADP+ oxidoreductase | NADP + D-3-Hydroxydodecanoyl-[acp] ⇌ NADPH + 3-oxododecanoyl-acp | cytosol | 2.3.1.86, 2.3.1.85, 1.1.1.100 | REF_Streptococcus_infantis_RAST.CDS.214 | -
dodecanoyl-[acyl-carrier-protein]:malonyl-[acyl-carrier-protein] C-acyltransferase (decarboxylating) | Dodecanoyl-ACP + Malonyl-acyl-carrierprotein- → CO2 + 3-oxotetradecanoyl-acp + ACP | cytosol | 2.3.1.86, 2.3.1.85, 2.3.1.179, 2.3.1.41, 2.3.1.180 | (REF_Streptococcus_infantis_RAST.CDS.210 and REF_Streptococcus_infantis_RAST.CDS.210_mRNA) or (REF_Streptococcus_infantis_RAST.CDS.215_mRNA and REF_Streptococcus_infantis_RAST.CDS.215) or REF_Streptococcus_infantis_RAST.CDS.5 | -
(3R)-3-Hydroxytetradecanoyl-[acyl-carrier-protein]:NADP+ oxidoreductase | NADP + HMA ⇌ NADPH + 3-oxotetradecanoyl-acp | cytosol | 2.3.1.86, 2.3.1.85, 1.1.1.100 | REF_Streptococcus_infantis_RAST.CDS.214 | -
Tetradecanoyl-[acyl-carrier protein]:malonyl-[acyl-carrier-protein] C-acyltransferase (decarboxylating) | Myristoyl-ACP + Malonyl-acyl-carrierprotein- → CO2 + 3-oxohexadecanoyl-acp + ACP | cytosol | 2.3.1.86, 2.3.1.85, 2.3.1.179, 2.3.1.41, 2.3.1.180 | (REF_Streptococcus_infantis_RAST.CDS.210 and REF_Streptococcus_infantis_RAST.CDS.210_mRNA) or (REF_Streptococcus_infantis_RAST.CDS.215_mRNA and REF_Streptococcus_infantis_RAST.CDS.215) or REF_Streptococcus_infantis_RAST.CDS.5 | -
(3R)-3-Hydroxypalmitoyl-[acyl-carrier-protein]:NADP+ oxidoreductase | NADP + R-3-hydroxypalmitoyl-acyl-carrierprotein- ⇌ NADPH + 3-oxohexadecanoyl-acp | cytosol | 2.3.1.86, 2.3.1.85, 1.1.1.100 | REF_Streptococcus_infantis_RAST.CDS.214 | -
Octanoyl-[acyl-carrier protein]:malonyl-[acyl-carrier-protein] C-acyltransferase (decarboxylating) | Octanoyl-ACP + Malonyl-acyl-carrierprotein- → CO2 + 3-oxodecanoyl-acp + ACP | cytosol | 2.3.1.86, 2.3.1.85, 2.3.1.179, 2.3.1.41, 2.3.1.180 | (REF_Streptococcus_infantis_RAST.CDS.210 and REF_Streptococcus_infantis_RAST.CDS.210_mRNA) or (REF_Streptococcus_infantis_RAST.CDS.215_mRNA and REF_Streptococcus_infantis_RAST.CDS.215) or REF_Streptococcus_infantis_RAST.CDS.5 | -
(3R)-3-Hydroxydecanoyl-[acyl-carrier-protein]:NADP+ oxidoreductase | NADP + (R)-3-Hydroxydecanoyl-[acyl-carrier protein] ⇌ NADPH + H+ + 3-oxodecanoyl-acp | cytosol | 2.3.1.86, 2.3.1.85, 1.1.1.100 | REF_Streptococcus_infantis_RAST.CDS.214 | -
biotin-carboxyl-carrier-protein:carbon-dioxide ligase (ADP-forming) | ATP + H2CO3 + Holo-[carboxylase] → ADP + Phosphate + H+ + Carboxybiotin-carboxyl-carrier protein | cytosol | 6.3.4.14 | REF_Streptococcus_infantis_RAST.CDS.216 and REF_Streptococcus_infantis_RAST.CDS.216_mRNA and REF_Streptococcus_infantis_RAST.CDS.218 and REF_Streptococcus_infantis_RAST.CDS.218_mRNA and REF_Streptococcus_infantis_RAST.CDS.311 | -
(3R)-3-Hydroxybutanoyl-[acyl-carrier-protein] hydro-lyase | (R)-3-Hydroxybutanoyl-[acyl-carrier protein] ⇌ H2O + But-2-enoyl-[acyl-carrier protein] | cytosol | 4.2.1.58 | REF_Streptococcus_infantis_RAST.CDS.217 and REF_Streptococcus_infantis_RAST.CDS.217_mRNA | -
Butyryl-[acyl-carrier protein]:malonyl-CoA C-acyltransferase(decarboxylating, oxoacyl- and enoyl-reducing) | NADH + 2 H+ + But-2-enoyl-[acyl-carrier protein] → NAD + Butyryl-ACP | cytosol | 2.3.1.86, 1.3.1.9 | REF_Streptococcus_infantis_RAST.CDS.212 | -
(3R)-3-Hydroxypalmitoyl-[acyl-carrier-protein] hydro-lyase | HMA ⇌ H2O + (2E)-Tetradecenoyl-[acp] | cytosol | 2.3.1.86, 2.3.1.85, 4.2.1.61, 4.2.1.59 | REF_Streptococcus_infantis_RAST.CDS.217 and REF_Streptococcus_infantis_RAST.CDS.217_mRNA | -
Tetradecanoyl-[acyl-carrier protein]:malonyl-CoA C-acyltransferase(decarboxylating, oxoacyl- and enoyl-reducing) | NADH + 2 H+ + (2E)-Tetradecenoyl-[acp] → NAD + Myristoyl-ACP | cytosol | 2.3.1.86, 1.3.1.9 | REF_Streptococcus_infantis_RAST.CDS.212 | -
(3R)-3-Hydroxybutanoyl-[acyl-carrier-protein] hydro-lyase | D-3-Hydroxyhexanoyl-[acp] ⇌ H2O + (2E)-Hexenoyl-[acp] | cytosol | 2.3.1.86, 2.3.1.85, 4.2.1.58, 4.2.1.59 | REF_Streptococcus_infantis_RAST.CDS.217 and REF_Streptococcus_infantis_RAST.CDS.217_mRNA | -
Hexanoyl-[acyl-carrier protein]:malonyl-CoA C-acyltransferase(decarboxylating, oxoacyl- and enoyl-reducing) | NADH + H+ + (2E)-Hexenoyl-[acp] → NAD + Hexanoyl-ACP | cytosol | 2.3.1.86, 1.3.1.9 | REF_Streptococcus_infantis_RAST.CDS.212 | -
(3R)-3-Hydroxybutanoyl-[acyl-carrier-protein] hydro-lyase | D-3-Hydroxydodecanoyl-[acp] ⇌ H2O + (2E)-Dodecenoyl-[acp] | cytosol | 2.3.1.86, 4.2.1.61, 4.2.1.58, 2.3.1.85, 4.2.1.59, 4.2.1.60 | REF_Streptococcus_infantis_RAST.CDS.217 and REF_Streptococcus_infantis_RAST.CDS.217_mRNA | -
Dodecanoyl-[acyl-carrier protein]:malonyl-CoA C-acyltransferase(decarboxylating, oxoacyl- and enoyl-reducing) | NADH + 2 H+ + (2E)-Dodecenoyl-[acp] → NAD + Dodecanoyl-ACP | cytosol | 2.3.1.86, 1.3.1.9 | REF_Streptococcus_infantis_RAST.CDS.212 | -
Dodecanoyl-[acyl-carrier-protein] hydrolase | H2O + Dodecanoyl-ACP → H+ + ddca + ACP | cytosol | 3.1.2.14, 3.1.2.21 | REF_Streptococcus_infantis_RAST.CDS.521 and REF_Streptococcus_infantis_RAST.CDS.521_mRNA | -
Acetyl-CoA:carbon-dioxide ligase (ADP-forming) | ATP + Acetyl-CoA + H2CO3 → ADP + Phosphate + H+ + Malonyl-CoA | cytosol | 6.4.1.2 | (REF_Streptococcus_infantis_RAST.CDS.220 and REF_Streptococcus_infantis_RAST.CDS.220_mRNA) or (REF_Streptococcus_infantis_RAST.CDS.219 and REF_Streptococcus_infantis_RAST.CDS.219_mRNA) | -
(3R)-3-Hydroxypalmitoyl-[acyl-carrier-protein] hydro-lyase | R-3-hydroxypalmitoyl-acyl-carrierprotein- ⇌ H2O + (2E)-Hexadecenoyl-[acp] | cytosol | 2.3.1.86, 2.3.1.85, 4.2.1.61 | REF_Streptococcus_infantis_RAST.CDS.217 and REF_Streptococcus_infantis_RAST.CDS.217_mRNA | -
Hexadecanoyl-[acyl-carrier protein]:malonyl-CoA C-acyltransferase(decarboxylating, oxoacyl- and enoyl-reducing) | NADH + H+ + (2E)-Hexadecenoyl-[acp] → NAD + hexadecanoyl-acp | cytosol | 2.3.1.86, 1.3.1.9 | REF_Streptococcus_infantis_RAST.CDS.212 | -
Oleoyl-[acyl-carrier-protein] hydrolase | H2O + hexadecanoyl-acp → Palmitate + ACP | cytosol | 3.1.2.14, 2.3.1.85 | REF_Streptococcus_infantis_RAST.CDS.521 and REF_Streptococcus_infantis_RAST.CDS.521_mRNA | -
(3R)-3-Hydroxybutanoyl-[acyl-carrier-protein] hydro-lyase | (R)-3-Hydroxydecanoyl-[acyl-carrier protein] ⇌ H2O + H+ + (2E)-Decenoyl-[acp] | cytosol | 2.3.1.86, 4.2.1.61, 4.2.1.58, 2.3.1.85, 4.2.1.60 | REF_Streptococcus_infantis_RAST.CDS.217 and REF_Streptococcus_infantis_RAST.CDS.217_mRNA | -
Decanoyl-[acyl-carrier protein]:malonyl-CoA C-acyltransferase(decarboxylating, oxoacyl- and enoyl-reducing) | NADH + 2 H+ + (2E)-Decenoyl-[acp] → NAD + Decanoyl-ACP | cytosol | 2.3.1.86, 1.3.1.9 | REF_Streptococcus_infantis_RAST.CDS.212 | -
fatty-acyl-ACP hydrolase | H2O + Decanoyl-ACP → H+ + Decanoate + ACP | cytosol | 3.1.2.14, 3.1.2.- | REF_Streptococcus_infantis_RAST.CDS.521 and REF_Streptococcus_infantis_RAST.CDS.521_mRNA | -

Genes: REF_Streptococcus_infantis_RAST.CDS.217, REF_Streptococcus_infantis_RAST.CDS.217_mRNA, REF_Streptococcus_infantis_RAST.CDS.210, REF_Streptococcus_infantis_RAST.CDS.210_mRNA, REF_Streptococcus_infantis_RAST.CDS.215_mRNA, REF_Streptococcus_infantis_RAST.CDS.215, REF_Streptococcus_infantis_RAST.CDS.5, REF_Streptococcus_infantis_RAST.CDS.216, REF_Streptococcus_infantis_RAST.CDS.216_mRNA, REF_Streptococcus_infantis_RAST.CDS.218, REF_Streptococcus_infantis_RAST.CDS.218_mRNA, REF_Streptococcus_infantis_RAST.CDS.311, REF_Streptococcus_infantis_RAST.CDS.212, REF_Streptococcus_infantis_RAST.CDS.213_mRNA, REF_Streptococcus_infantis_RAST.CDS.213, REF_Streptococcus_infantis_RAST.CDS.214, REF_Streptococcus_infantis_RAST.CDS.521, REF_Streptococcus_infantis_RAST.CDS.521_mRNA, REF_Streptococcus_infantis_RAST.CDS.211, REF_Streptococcus_infantis_RAST.CDS.1502, REF_Streptococcus_infantis_RAST.CDS.211_mRNA, REF_Streptococcus_infantis_RAST.CDS.1502_mRNA, REF_Streptococcus_infantis_RAST.CDS.220, REF_Streptococcus_infantis_RAST.CDS.220_mRNA, REF_Streptococcus_infantis_RAST.CDS.219, REF_Streptococcus_infantis_RAST.CDS.219_mRNA

Subsystem: Fatty acid biosynthesis